Porphyrin and chlorophyll metabolism in an organism or community that the file does not name
Subsystem of TBepi2973 (celawson87/reverseEcology), a genome-scale metabolic model of an organism or community that the file does not name. It holds 10 reactions and 9 genes.
The model file names no subsystems; reactions are grouped by the subsystem or pathway that their identifiers have in BiGG, VMH, KEGG or MetaCyc, so a group may be only a fragment of its pathway.

- 2 5-Aminolevulinate → H+ + 2 H2O + Porphobilinogen in the cytosol. 5-Aminolevulinate hydro-lyase(adding 5-aminolevulinate and (EC 4.2.1.24), encoded by TBepi2973_CDS_1403.
- 4 Porphobilinogen + H2O → 4 NH3 + Hydroxymethylbilane in the cytosol. Porphobilinogen ammonia-lyase (polymerizing) (EC 2.5.1.61, 4.3.1.8), encoded by TBepi2973_CDS_1401.
- 4 H+ + UroporphyrinogenI ⇌ 4 CO2 + CoproporphyrinogenI in the cytosol. Uroporphyrinogen I carboxy-lyase (EC 4.1.1.37), encoded by TBepi2973_CDS_1790.
- 5-Aminolevulinate ⇌ L-Glutamate1-semialdehyde in the cytosol. (S)-4-Amino-5-oxopentanoate 4,5-aminomutase (EC 5.4.3.8), encoded by TBepi2973_CDS_1772.
- 4 H+ + UroporphyrinogenIII ⇌ CoproporphyrinogenIII + 4 CO2 in the cytosol. Uroporphyrinogen-III carboxy-lyase (EC 4.1.1.37), encoded by TBepi2973_CDS_1790.
- O2 + 2 H+ + CoproporphyrinogenIII ⇌ ProtoporphyrinogenIX + 2 CO2 + 2 H2O in the cytosol. Coproporphyrinogen:oxygen oxidoreductase(decarboxylating) (EC 1.3.3.3), encoded by TBepi2973_CDS_1463.
- 2 ProtoporphyrinogenIX + 3 O2 ⇌ 6 H2O + 2 Protoporphyrin in the cytosol. Protoporphyrinogen-IX:oxygen oxidoreductase (EC 1.3.3.4), encoded by TBepi2973_CDS_1792.
- Fe2+ + Protoporphyrin ⇌ Heme + 2 H+ in the cytosol. Protoporphyrin ferro-lyase (EC 4.99.1.1), encoded by TBepi2973_CDS_1791.
- Farnesyldiphosphate + Heme + H2O ⇌ PPi + hemeO in the cytosol. Heme O synthase (EC 2.5.1.-), encoded by TBepi2973_CDS_1440.
- L-Glutamate + H+ + ATP + tRNA-Glu → PPi + L-Glutamyl-tRNA-Glu + AMP in the cytosol. L-Glutamate:tRNA(Glu) ligase (AMP-forming) (EC 6.1.1.17, 6.1.1.24), encoded by TBepi2973_CDS_1443.

Genes: TBepi2973_CDS_1403, TBepi2973_CDS_1790, TBepi2973_CDS_1772, TBepi2973_CDS_1440, TBepi2973_CDS_1401, TBepi2973_CDS_1443, TBepi2973_CDS_1791, TBepi2973_CDS_1792, TBepi2973_CDS_1463